AGORA 1.03 Aneurinibacillus aneurinilyticus ATCC 12856: Transport, extracellular (part 2 of 2)
Organism: Aneurinibacillus aneurinilyticus ATCC 12856
191 reactions and 155 genes.

reaction | equation | compartment | EC | gene rule | PMID
Glycyl-L-proline transport via ABC system | ATP [cytosol] + Glycylproline [extracellular space] + H2O [cytosol] => ADP [cytosol] + Glycylproline [cytosol] + H+ [cytosol] + phosphate [cytosol] | several | - | (g.216026.CDS.1064 or g.216026.CDS.4795 or g.216026.CDS.3213 or g.216026.CDS.2943) or (g.216026.CDS.3229 or g.216026.CDS.4353) or (g.216026.CDS.4951 or g.216026.CDS.3349 or g.216026.CDS.1392) or g.216026.CDS.1642 or (g.216026.CDS.3478 or g.216026.CDS.2061 or g.216026.CDS.4629) | -
Glycyl-L-tyrosine transport via ABC system | ATP [cytosol] + Glycyl-L-tyrosine [extracellular space] + H2O [cytosol] => ADP [cytosol] + Glycyl-L-tyrosine [cytosol] + H+ [cytosol] + phosphate [cytosol] | several | - | (g.216026.CDS.2943 or g.216026.CDS.3213 or g.216026.CDS.4795 or g.216026.CDS.1064) or (g.216026.CDS.3229 or g.216026.CDS.4353) or (g.216026.CDS.1392 or g.216026.CDS.3349 or g.216026.CDS.4951) or g.216026.CDS.1642 or (g.216026.CDS.4629 or g.216026.CDS.2061 or g.216026.CDS.3478) | -
Glycine Reversible Transport via Proton Symport | Glycine [extracellular space] + H+ [extracellular space] <=> Glycine [cytosol] + H+ [cytosol] | several | - | g.216026.CDS.1115 | -
guanine transport in via proton symport | Guanine [extracellular space] + H+ [extracellular space] => Guanine [cytosol] + H+ [cytosol] | several | - | - | -
H2O Transport via Diffusion | H2O [extracellular space] <=> H2O [cytosol] | several | - | unknown gene | -
h2s transport (diffusion) | Hydrogen sulfide [extracellular space] <=> Hydrogen sulfide [cytosol] | several | - | - | -
Heme transport via ABC system | ATP [cytosol] + H2O [cytosol] + Protoheme [extracellular space] => ADP [cytosol] + H+ [cytosol] + Protoheme [cytosol] + phosphate [cytosol] | several | 3.6.3.41 | - | -
Mercury (Hg+2) ABC transporter | ATP [cytosol] + H2O [cytosol] + Hg2+ [cytosol] => ADP [cytosol] + H+ [cytosol] + Hg2+ [extracellular space] + phosphate [cytosol] | several | - | g.216026.CDS.2159 or g.216026.CDS.1329 | -
L-histidine reversible transport via proton symport | H+ [extracellular space] + L-histidine [extracellular space] <=> H+ [cytosol] + L-histidine [cytosol] | several | - | - | -
hydroxyphenylacetate transport in via proton symporter | 4-hydroxyphenylacetate [extracellular space] + H+ [extracellular space] <=> 4-hydroxyphenylacetate [cytosol] + H+ [cytosol] | several | - | - | -
Hypoxanthine transport irreversible | Hypoxanthine [extracellular space] => Hypoxanthine [cytosol] | several | - | g.216026.CDS.2856 or g.216026.CDS.3937 | -
L-isoleucine transport via ABC system | ATP [cytosol] + H2O [cytosol] + L-isoleucine [extracellular space] => ADP [cytosol] + H+ [cytosol] + L-isoleucine [cytosol] + phosphate [cytosol] | several | - | g.216026.CDS.2259 or g.216026.CDS.2768 or g.216026.CDS.2011 or g.216026.CDS.2913 or g.216026.CDS.2886 | -
L-isoleucine reversible transport via proton symport | H+ [extracellular space] + L-isoleucine [extracellular space] <=> H+ [cytosol] + L-isoleucine [cytosol] | several | - | g.216026.CDS.1172 or g.216026.CDS.3890 or g.216026.CDS.3773 | -
Indole-3-acetate transport in via proton symport reversible | H+ [extracellular space] + indole-3-acetate [extracellular space] <=> H+ [cytosol] + indole-3-acetate [cytosol] | several | - | - | -
Indole transport via proton symport, reversible | H+ [extracellular space] + Indole [extracellular space] <=> H+ [cytosol] + Indole [cytosol] | several | - | - | -
Inosine Transport in via Proton Symport, Reversible | H+ [extracellular space] + Inosine [extracellular space] <=> H+ [cytosol] + Inosine [cytosol] | several | - | g.216026.CDS.0 | -
L-leucine transport via ABC system | ATP [cytosol] + H2O [cytosol] + L-leucine [extracellular space] => ADP [cytosol] + H+ [cytosol] + L-leucine [cytosol] + phosphate [cytosol] | several | - | g.216026.CDS.2259 or g.216026.CDS.2768 or g.216026.CDS.2011 or g.216026.CDS.2913 or g.216026.CDS.2886 | -
L-leucine reversible transport via proton symport | H+ [extracellular space] + L-leucine [extracellular space] <=> H+ [cytosol] + L-leucine [cytosol] | several | - | g.216026.CDS.3773 or g.216026.CDS.3890 or g.216026.CDS.1172 | -
L-Lactate Reversible Transport via Proton Symport | H+ [extracellular space] + (S)-lactate [extracellular space] <=> H+ [cytosol] + (S)-lactate [cytosol] | several | - | g.216026.CDS.1348 | -
maltohexaose transport via ABC system | ATP [cytosol] + H2O [cytosol] + Maltohexaose [extracellular space] => ADP [cytosol] + H+ [cytosol] + Maltohexaose [cytosol] + phosphate [cytosol] | several | - | g.216026.CDS.2475 or g.216026.CDS.2020 | -
Maltotriose transport via ABC system | ATP [cytosol] + H2O [cytosol] + maltotriose [extracellular space] => ADP [cytosol] + H+ [cytosol] + maltotriose [cytosol] + phosphate [cytosol] | several | 3.6.3 | unknown genes and (g.216026.CDS.2475 or g.216026.CDS.2020) and unknown gene | -
maltose transport via ABC system | ATP [cytosol] + H2O [cytosol] + Maltose [extracellular space] => ADP [cytosol] + H+ [cytosol] + Maltose [cytosol] + phosphate [cytosol] | several | 3.6.3.19 | (g.216026.CDS.2020 or g.216026.CDS.2475) or (unknown gene and g.216026.CDS.3171 and g.216026.CDS.3116) or g.216026.CDS.2020 | -
maltose transport via PEP:Pyr PTS | Maltose [extracellular space] + Phosphoenolpyruvate [cytosol] => Maltose 6-phosphate [cytosol] + pyruvate [cytosol] | several | - | g.216026.CDS.4206 and g.216026.CDS.4378 and unknown genes | -
Malate transport via proton symport (2 H) | 2 H+ [extracellular space] + (S)-malate(2-) [extracellular space] => 2 H+ [cytosol] + (S)-malate(2-) [cytosol] | several | - | g.216026.CDS.3177 | -
L-malate reversible transport via proton symport | H+ [extracellular space] + (S)-malate(2-) [extracellular space] <=> H+ [cytosol] + (S)-malate(2-) [cytosol] | several | - | - | -
D-mannose transport via PEP:Pyr PTS | D-Mannose [extracellular space] + Phosphoenolpyruvate [cytosol] => D-Mannose 6-phosphate [cytosol] + pyruvate [cytosol] | several | - | unknown genes and g.216026.CDS.4378 and unknown gene and g.216026.CDS.4206 | -
L-methionyl-L-alanine transport via ABC system | ATP [cytosol] + H2O [cytosol] + L-methionyl-L-alanine [extracellular space] => ADP [cytosol] + H+ [cytosol] + L-methionyl-L-alanine [cytosol] + phosphate [cytosol] | several | - | (g.216026.CDS.4795 or g.216026.CDS.1064 or g.216026.CDS.2943 or g.216026.CDS.3213) or (g.216026.CDS.3229 or g.216026.CDS.4353) or (g.216026.CDS.1392 or g.216026.CDS.3349 or g.216026.CDS.4951) or g.216026.CDS.1642 or (g.216026.CDS.2061 or g.216026.CDS.3478 or g.216026.CDS.4629) | -
D-methionine transport via ABC system | ATP [cytosol] + H2O [cytosol] + D-Methionine [extracellular space] => ADP [cytosol] + H+ [cytosol] + D-Methionine [cytosol] + phosphate [cytosol] | several | - | unknown gene and (g.216026.CDS.1917 or g.216026.CDS.5322) and (g.216026.CDS.1806 or g.216026.CDS.5122 or g.216026.CDS.3452) | -
L-methionine S-oxide transport via ABC system | ATP [cytosol] + H2O [cytosol] + L-Methionine Sulfoxide [extracellular space] => ADP [cytosol] + H+ [cytosol] + L-Methionine Sulfoxide [cytosol] + phosphate [cytosol] | several | - | unknown gene and (g.216026.CDS.5122 or g.216026.CDS.3452 or g.216026.CDS.1806) and (g.216026.CDS.5322 or g.216026.CDS.1917) | -
L-methionine-S-oxide reductase, reversible | L-Methionine Sulfoxide + Reduced thioredoxin <=> H2O + L-methionine + Oxidized thioredoxin | cytosol | - | g.216026.CDS.2806 | -
L-methionine reversible transport via proton symport | H+ [extracellular space] + L-methionine [extracellular space] <=> H+ [cytosol] + L-methionine [cytosol] | several | - | - | -
L-methionine R-oxide transport via ABC system | ATP [cytosol] + H2O [cytosol] + L-methionine-R-sulfoxide [extracellular space] => ADP [cytosol] + H+ [cytosol] + L-methionine-R-sulfoxide [cytosol] + phosphate [cytosol] | several | - | unknown gene and (g.216026.CDS.1806 or g.216026.CDS.5122 or g.216026.CDS.3452) and (g.216026.CDS.5322 or g.216026.CDS.1917) | -
L-methionine transport via ABC system | ATP [cytosol] + H2O [cytosol] + L-methionine [extracellular space] => ADP [cytosol] + H+ [cytosol] + L-methionine [cytosol] + phosphate [cytosol] | several | - | (g.216026.CDS.1806 or g.216026.CDS.3452 or g.216026.CDS.5122) and (g.216026.CDS.5322 or g.216026.CDS.1917) and unknown gene | -
mannitol transport via PEP:Pyr PTS | D-Mannitol [extracellular space] + Phosphoenolpyruvate [cytosol] => D-Mannitol 1-phosphate [cytosol] + pyruvate [cytosol] | several | - | unknown gene and g.216026.CDS.4206 and unknown gene and g.216026.CDS.4378 and unknown gene | -
manganese transport via ABC system | ATP [cytosol] + H2O [cytosol] + Mn2+ [extracellular space] => ADP [cytosol] + H+ [cytosol] + Mn2+ [cytosol] + phosphate [cytosol] | several | 3.6.3.35 | g.216026.CDS.89 and g.216026.CDS.409 and g.216026.CDS.21 and g.216026.CDS.233 | -
manganese transport in via proton symport | H+ [extracellular space] + Mn2+ [extracellular space] => H+ [cytosol] + Mn2+ [cytosol] | several | - | g.216026.CDS.881 | -
molybdate transport via ABC system | ATP [cytosol] + H2O [cytosol] + Molybdate [extracellular space] => ADP [cytosol] + H+ [cytosol] + Molybdate [cytosol] + phosphate [cytosol] | several | 3.6.3.29 | g.216026.CDS.14 | -
Nicotinic acid transport by proton symport reversible | H+ [cytosol] + Nicotinate [cytosol] <=> H+ [extracellular space] + Nicotinate [extracellular space] | several | - | - | -
Sodium Proton Antiporter (H:Na Is 1:1) | H+ [extracellular space] + Sodium [cytosol] <=> H+ [cytosol] + Sodium [extracellular space] | several | - | g.216026.CDS.990 or (g.216026.CDS.85 or g.216026.CDS.3663 or g.216026.CDS.217 or g.216026.CDS.2664) or (g.216026.CDS.1068 and (g.216026.CDS.2664 or g.216026.CDS.217 or g.216026.CDS.85 or g.216026.CDS.3663)) | -
Transport of Ammonium ion | Ammonium [extracellular space] <=> Ammonium [cytosol] | several | - | g.216026.CDS.3817 | -
nitrite transport in via proton symport, reversible | H+ [extracellular space] + Nitrite [extracellular space] <=> H+ [cytosol] + Nitrite [cytosol] | several | - | g.216026.CDS.2830 or g.216026.CDS.1485 | -
nitrate transport in via proton symport | H+ [extracellular space] + Nitrate [extracellular space] => H+ [cytosol] + Nitrate [cytosol] | several | - | g.216026.CDS.1485 or g.216026.CDS.2830 | -
O2 Transport (Diffusion) | O2 [extracellular space] <=> O2 [cytosol] | several | - | unknown gene | -
Lead (Pb+2) ABC transporter | ATP [cytosol] + H2O [cytosol] + Lead [cytosol] => ADP [cytosol] + H+ [cytosol] + Lead [extracellular space] + phosphate [cytosol] | several | - | g.216026.CDS.1329 or g.216026.CDS.2159 | -
L-phenylalanine reversible transport via proton symport | H+ [extracellular space] + L-phenylalanine [extracellular space] <=> H+ [cytosol] + L-phenylalanine [cytosol] | several | - | - | -
phosphate transport via ABC system | ATP [cytosol] + H2O [cytosol] + phosphate [extracellular space] => ADP [cytosol] + H+ [cytosol] + 2 phosphate [cytosol] | several | 3.6.3.27 | g.216026.CDS.700 and g.216026.CDS.29 and g.216026.CDS.564 and g.216026.CDS.467 | -
Transport of Orthophosphate | H+ [extracellular space] + phosphate [extracellular space] <=> H+ [cytosol] + phosphate [cytosol] | several | - | g.216026.CDS.4079 | -
PIt7ir | 3 Sodium [extracellular space] + phosphate [extracellular space] => 3 Sodium [cytosol] + phosphate [cytosol] | several | - | g.216026.CDS.3833 | -
Diphosphate export via proton symport | H+ [cytosol] + Diphosphate [cytosol] => H+ [extracellular space] + Diphosphate [extracellular space] | several | - | g.216026.CDS.4079 | -
L-proline transport via ABC system | ATP [cytosol] + H2O [cytosol] + L-proline [extracellular space] => ADP [cytosol] + H+ [cytosol] + phosphate [cytosol] + L-proline [cytosol] | several | - | g.216026.CDS.2194 or g.216026.CDS.4011 | -
L-Proline Reversible Transport via Proton Symport | H+ [extracellular space] + L-proline [extracellular space] <=> H+ [cytosol] + L-proline [cytosol] | several | - | - | -
Na+/Proline-L Symporter | Sodium [extracellular space] + L-proline [extracellular space] => Sodium [cytosol] + L-proline [cytosol] | several | - | g.216026.CDS.3944 | -
Putrescine-ABC transport | ATP [cytosol] + H2O [cytosol] + Putrescine [extracellular space] => ADP [cytosol] + H+ [cytosol] + phosphate [cytosol] + Putrescine [cytosol] | several | 3.6.3.31 | unknown genes and (g.216026.CDS.371 or g.216026.CDS.5360) and (g.216026.CDS.503 or g.216026.CDS.5170 or g.216026.CDS.343) and g.216026.CDS.797 and (g.216026.CDS.5236 or g.216026.CDS.942) and unknown gene | -
Pyridoxamine transport via ECF transporter | ATP [cytosol] + H2O [cytosol] + Pyridoxamine [extracellular space] => ADP [cytosol] + H+ [cytosol] + phosphate [cytosol] + Pyridoxamine [cytosol] | several | - | - | -
Pyridoxine transport via ECF transporter | ATP [cytosol] + H2O [cytosol] + Pyridoxine [extracellular space] => ADP [cytosol] + H+ [cytosol] + phosphate [cytosol] + Pyridoxine [cytosol] | several | - | - | -
Pyridoxal transport via ECF transporter | ATP [cytosol] + H2O [cytosol] + Pyridoxal [extracellular space] => ADP [cytosol] + H+ [cytosol] + phosphate [cytosol] + Pyridoxal [cytosol] | several | - | - | -
riboflavin transport in via proton symport reversible | H+ [extracellular space] + Riboflavin [extracellular space] <=> H+ [cytosol] + Riboflavin [cytosol] | several | - | g.216026.CDS.2953 | -
salicin transport via PEP:Pyr PTS | Phosphoenolpyruvate [cytosol] + Salicin [extracellular space] => pyruvate [cytosol] + Salicin 6-phosphate [cytosol] | several | - | g.216026.CDS.4206 and g.216026.CDS.4378 and unknown genes | -
D sorbitol transport via PEPPyr PTS | Phosphoenolpyruvate [cytosol] + D-glucitol [extracellular space] => pyruvate [cytosol] + D-Sorbitol 6-phosphate [cytosol] | several | - | unknown genes and g.216026.CDS.4378 and g.216026.CDS.4206 | -
L-serine reversible transport via proton symport | H+ [extracellular space] + L-serine [extracellular space] <=> H+ [cytosol] + L-serine [cytosol] | several | - | g.216026.CDS.1115 | -
Siroheme transport via ABC system | ATP [cytosol] + H2O [cytosol] + Siroheme [extracellular space] => ADP [cytosol] + H+ [cytosol] + phosphate [cytosol] + Siroheme [cytosol] | several | - | - | -
sulfate transport in via proton symport | H+ [extracellular space] + sulfate [extracellular space] <=> H+ [cytosol] + sulfate [cytosol] | several | - | g.216026.CDS.4730 or g.216026.CDS.855 | -
spermidine transport via ABC system | ATP [cytosol] + H2O [cytosol] + Spermidine [extracellular space] => ADP [cytosol] + H+ [cytosol] + phosphate [cytosol] + Spermidine [cytosol] | several | 3.6.3.31 | unknown genes and (g.216026.CDS.5360 or g.216026.CDS.371) and (g.216026.CDS.942 or g.216026.CDS.5236) and (g.216026.CDS.503 or g.216026.CDS.5170 or g.216026.CDS.343) and g.216026.CDS.797 and unknown gene | -
sucrose transport via PEP:Pyr PTS | Phosphoenolpyruvate [cytosol] + Sucrose [extracellular space] => pyruvate [cytosol] + Sucrose 6-phosphate [cytosol] | several | - | unknown gene and g.216026.CDS.4378 and unknown gene and g.216026.CDS.4206 | -
sulfate transport via ABC system | ATP [cytosol] + H2O [cytosol] + sulfate [extracellular space] => ADP [cytosol] + H+ [cytosol] + phosphate [cytosol] + sulfate [cytosol] | several | 3.6.3.25 | g.216026.CDS.976 and g.216026.CDS.997 and g.216026.CDS.563 and g.216026.CDS.822 | -
Thymidine Transport in via Proton Symport Reversible | H+ [extracellular space] + Thymidine [extracellular space] <=> H+ [cytosol] + Thymidine [cytosol] | several | - | g.216026.CDS.0 | -
thiamine transport via ABC system | ATP [cytosol] + H2O [cytosol] + Thiamin [extracellular space] => ADP [cytosol] + H+ [cytosol] + phosphate [cytosol] + Thiamin [cytosol] | several | - | unknown gene and g.216026.CDS.2584 and g.216026.CDS.2804 | -
Thiamine Transport in via Proton Antiport | H+ [cytosol] + Thiamin [extracellular space] <=> H+ [extracellular space] + Thiamin [cytosol] | several | - | g.216026.CDS.481 | -
L-threonine reversible transport via proton symport | H+ [extracellular space] + L-threonine [extracellular space] <=> H+ [cytosol] + L-threonine [cytosol] | several | - | - | -
trehalose transport via PEP:Pyr PTS | Phosphoenolpyruvate [cytosol] + Trehalose [extracellular space] => pyruvate [cytosol] + alpha,alpha-Trehalose 6-phosphate [cytosol] | several | 2.7.1.69 | g.216026.CDS.4378 and unknown gene and g.216026.CDS.4206 and unknown gene | -
L-tryptophan reversible transport via proton symport | H+ [extracellular space] + L-tryptophan [extracellular space] <=> H+ [cytosol] + L-tryptophan [cytosol] | several | - | - | -
thiosulfate transport via ABC system | ATP [cytosol] + H2O [cytosol] + thiosulfate(2-) [extracellular space] => ADP [cytosol] + H+ [cytosol] + phosphate [cytosol] + thiosulfate(2-) [cytosol] | several | 3.6.3.25 | g.216026.CDS.997 or g.216026.CDS.563 | -
L-tyrosine reversible transport via proton symport | H+ [extracellular space] + L-tyrosine [extracellular space] <=> H+ [cytosol] + L-tyrosine [cytosol] | several | - | - | -
uracil transport in via proton symport | H+ [extracellular space] + uracil [extracellular space] => H+ [cytosol] + uracil [cytosol] | several | - | g.216026.CDS.481 or g.216026.CDS.4684 | -
Uridine Transport in via Proton Symport Reversible | H+ [extracellular space] + Uridine [extracellular space] <=> H+ [cytosol] + Uridine [cytosol] | several | - | g.216026.CDS.0 | -
L-valine transport via ABC system | ATP [cytosol] + H2O [cytosol] + L-valine [extracellular space] => ADP [cytosol] + H+ [cytosol] + phosphate [cytosol] + L-valine [cytosol] | several | - | g.216026.CDS.2259 or g.216026.CDS.2768 or g.216026.CDS.2011 or g.216026.CDS.2913 or g.216026.CDS.2886 | -
L-valine reversible transport via proton symport | H+ [extracellular space] + L-valine [extracellular space] <=> H+ [cytosol] + L-valine [cytosol] | several | - | g.216026.CDS.3773 or g.216026.CDS.3890 or g.216026.CDS.1172 | -
xanthine transport in via proton symport | H+ [extracellular space] + Xanthine [extracellular space] => H+ [cytosol] + Xanthine [cytosol] | several | - | g.216026.CDS.2351 | -
zinc transport via ABC system | ATP [cytosol] + H2O [cytosol] + Zinc [extracellular space] => ADP [cytosol] + H+ [cytosol] + phosphate [cytosol] + Zinc [cytosol] | several | 3.6.3.5 | g.216026.CDS.2002 and g.216026.CDS.2132 and g.216026.CDS.2497 | -
Major Facilitator (Mfs) Tcdb:2.A.18.6.3 | L-glutamate(1-) [extracellular space] + Sodium [extracellular space] => L-glutamate(1-) [cytosol] + Sodium [cytosol] | several | - | (g.216026.CDS.2803 or g.216026.CDS.1307 or g.216026.CDS.2843) or g.216026.CDS.3434 | -
Major Facilitator(MFS) TCDB:2.A.1.14.6 | Chloride [extracellular space] <=> Chloride [cytosol] | several | - | unknown gene | -
Aspartate transport via proton symport (2 H) | L-aspartate(1-) [extracellular space] + 2 H+ [extracellular space] <=> L-aspartate(1-) [cytosol] + 2 H+ [cytosol] | several | - | g.216026.CDS.3177 | -
Diffusion of Aspartate into Blood | L-aspartate(1-) [cytosol] => L-aspartate(1-) [extracellular space] | several | - | g.216026.CDS.2249 | -
cobalt transport in/out via permease (no H+) | Co2+ [cytosol] <=> Co2+ [extracellular space] | several | - | g.216026.CDS.2227 or g.216026.CDS.4368 or g.216026.CDS.1070 or g.216026.CDS.3098 | -
Cobalt transport via ABC system | ATP [cytosol] + Co2+ [extracellular space] + H2O [cytosol] => ADP [cytosol] + Co2+ [cytosol] + H+ [cytosol] + phosphate [cytosol] | several | - | - | -
Copper transport via ABC system | ATP [cytosol] + Cu2+ [extracellular space] + H2O [cytosol] => ADP [cytosol] + Cu2+ [cytosol] + H+ [cytosol] + phosphate [cytosol] | several | 3.6.3.4 | g.216026.CDS.2159 or g.216026.CDS.1329 | -
Copper export via ATPase | ATP [cytosol] + Cu2+ [cytosol] + H2O [cytosol] => ADP [cytosol] + Cu2+ [extracellular space] + H+ [cytosol] + phosphate [cytosol] | several | 3.6.3, 3.6.3.4 | g.216026.CDS.2159 or g.216026.CDS.1329 | -
Fumarate transport via diffusion | Fumarate [cytosol] <=> Fumarate [extracellular space] | several | - | - | -
Fumarate transport via proton symport (2 H) | Fumarate [extracellular space] + 2 H+ [extracellular space] => Fumarate [cytosol] + 2 H+ [cytosol] | several | - | g.216026.CDS.3177 | -
H+/K+ Gastric/Non-Gastric P-ATPase And ABC ATPase | ATP [cytosol] + H2O [cytosol] + potassium [extracellular space] => ADP [cytosol] + H+ [extracellular space] + potassium [cytosol] + phosphate [cytosol] | several | 3.6.3.10, 3.6.3.12 | g.216026.CDS.913 or g.216026.CDS.741 or g.216026.CDS.811 | -
potassium transport via uniport reversible (facilitated diffusion) | potassium [extracellular space] <=> potassium [cytosol] | several | - | g.216026.CDS.5281 | -
potassium proton antiporter irreversible | H+ [extracellular space] + potassium [cytosol] => H+ [cytosol] + potassium [extracellular space] | several | - | (g.216026.CDS.4609 or g.216026.CDS.2157) or (g.216026.CDS.2348 or g.216026.CDS.163) | -
L-lysine reversible transport via proton symport | H+ [extracellular space] + L-lysinium(1+) [extracellular space] <=> H+ [cytosol] + L-lysinium(1+) [cytosol] | several | - | g.216026.CDS.3939 or g.216026.CDS.781 | -
L-lysine transport out via proton antiport (cytoplasm to extracellular) | H+ [extracellular space] + L-lysinium(1+) [cytosol] => H+ [cytosol] + L-lysinium(1+) [extracellular space] | several | - | g.216026.CDS.2722 | -
magnesium transport via ABC system | ATP [cytosol] + H2O [cytosol] + magnesium [extracellular space] => ADP [cytosol] + H+ [cytosol] + magnesium [cytosol] + phosphate [cytosol] | several | 3.6.3.2 | unknown gene | -
magnesium transport in/out via permease (no H+) | magnesium [cytosol] <=> magnesium [extracellular space] | several | - | g.216026.CDS.1070 or g.216026.CDS.4368 or g.216026.CDS.2227 or g.216026.CDS.3098 | -
propionate transporter, irreversible | propionate [cytosol] => propionate [extracellular space] | several | - | - | -
propionate transport in via proton symport irreversible | H+ [extracellular space] + propionate [extracellular space] => H+ [cytosol] + propionate [cytosol] | several | - | - | -
Propionate transport via proton symport reversible | H+ [cytosol] + propionate [cytosol] <=> H+ [extracellular space] + propionate [extracellular space] | several | - | - | -
D-ribose transport out via ABC system | ATP [cytosol] + H2O [cytosol] + D-ribose [cytosol] => ADP [cytosol] + H+ [cytosol] + phosphate [cytosol] + D-ribose [extracellular space] | several | - | (g.216026.CDS.4207 or g.216026.CDS.3337) and g.216026.CDS.4229 and g.216026.CDS.4340 and (g.216026.CDS.4377 or g.216026.CDS.3181) | -
D-ribose transport via ABC system | ATP [cytosol] + H2O [cytosol] + D-ribose [extracellular space] => ADP [cytosol] + H+ [cytosol] + phosphate [cytosol] + D-ribose [cytosol] | several | 3.6.3.17 | g.216026.CDS.4340 and (g.216026.CDS.4377 or g.216026.CDS.3181) and g.216026.CDS.4229 and (g.216026.CDS.4207 or g.216026.CDS.3337) | -
Succinate transport via diffusion | Succinate [cytosol] <=> Succinate [extracellular space] | several | - | - | -
succinate transport via proton symport (2 H) | 2 H+ [extracellular space] + Succinate [extracellular space] => 2 H+ [cytosol] + Succinate [cytosol] | several | - | g.216026.CDS.3177 | -